Pyrimidine metabolism in Bifidobacterium animalis subsp. lactis CNCM I-2494
Subsystem of Path2Models BMID000000141858, a genome-scale metabolic model of Bifidobacterium animalis subsp. lactis CNCM I-2494. It holds 32 reactions and 32 genes.
The model assigns no subsystems; reactions are grouped by the KEGG pathway of their KEGG reaction, so a group may be only a fragment of its pathway. Arrows are two-way because the pipeline did not curate directions.

1. ATP:UMP phosphotransferase, EC 2.7.4.14, 2.7.4.22, 2.7.4.25, 2.7.4.4
   UDP + ADP <-> ATP + UMP(2-)  (intracellular)
   Genes: BALAC2494_00355
   KEGG R00158

2. UMP:diphosphate phospho-alpha-D-ribosyltransferase, EC 2.4.2.9
   uracil + 5-phosphoribosyl diphosphate <-> diphosphate(3-) + UMP(2-)  (intracellular)
   Genes: BALAC2494_00922
   KEGG R00966

3. Orotidine-5'-phosphate:diphosphate phospho-alpha-D-ribosyl-transferase, EC 2.4.2.10
   orotate + 5-phosphoribosyl diphosphate <-> diphosphate(3-) + orotidine 5'-phosphate(3-)  (intracellular)
   Genes: BALAC2494_00257
   KEGG R01870

4. orotidine-5'-phosphate carboxy-lyase (UMP-forming), EC 4.1.1.23
   H(+) + orotidine 5'-phosphate(3-) <-> CO(2) + UMP(2-)  (intracellular)
   Genes: BALAC2494_00255 or BALAC2494_00501
   KEGG R00965

5. Uridine 5'-monophosphate phosphohydrolase, EC 3.1.3.1, 3.1.3.2, 3.1.3.25, 3.1.3.31, 3.1.3.5, 3.1.4.16
   H2O + UMP(2-) <-> uridine + phosphate  (intracellular)
   Genes: BALAC2494_02005
   KEGG R00963

6. Uridine triphosphate pyrophosphohydrolase, EC 3.1.3.31, 3.1.4.1, 3.6.1.19, 3.6.1.23, 3.6.1.8, 3.6.1.9
   H(+) + diphosphate(3-) + UMP(2-) <-> UTP (3-) + H2O  (intracellular)
   Genes: BALAC2494_00839
   KEGG R00662

7. UTP:RNA uridylyltransferase, EC 2.7.7.48, 2.7.7.52, 2.7.7.6
   diphosphate(3-) + A 3'-phosphopolynucleotide <-> UTP (3-) + A 3'-phosphopolynucleotide  (intracellular)
   Genes: BALAC2494_00724 or BALAC2494_01387 or BALAC2494_01388
   KEGG R00443

8. polyribonucleotide:phosphate uridylyltransferase, EC 2.7.7.8
   UDP + A 3'-phosphopolynucleotide <-> A 3'-phosphopolynucleotide + phosphate  (intracellular)
   Genes: BALAC2494_00807
   KEGG R00438

9. CTP:RNA cytidylyltransferase (DNA-directed), EC 2.7.7.48, 2.7.7.6
   A 3'-phosphopolynucleotide + CTP(3-) <-> diphosphate(3-) + A 3'-phosphopolynucleotide  (intracellular)
   Genes: BALAC2494_00724 or BALAC2494_01387 or BALAC2494_01388
   KEGG R00442

10. polyribonucleotide:phosphate cytidylyltransferase, EC 2.7.7.8
   CDP + A 3'-phosphopolynucleotide <-> A 3'-phosphopolynucleotide + phosphate  (intracellular)
   Genes: BALAC2494_00807
   KEGG R00440

11. Deoxycytidine triphosphate:DNA deoxynucleotidyltransferase (DNA-directed), EC 2.7.7.7
   diphosphate(3-) + DNA <-> dCTP(3-) + DNA  (intracellular)
   Genes: BALAC2494_00371 or BALAC2494_00430 or BALAC2494_00899 or BALAC2494_00911 or BALAC2494_01106 or BALAC2494_01439 or BALAC2494_01487
   KEGG R00377

12. 2'-Deoxyuridine 5'-triphosphate:oxydized-thioredoxin 2'-oxidoreductase, EC 1.17.4.2
   thioredoxin + CTP(3-) <-> thioredoxin disulfide + H2O + dCTP(3-)  (intracellular)
   Genes: BALAC2494_01412
   KEGG R02022

13. 2'-Deoxyuridine 5'-diphosphate:oxidized-thioredoxin 2'-oxidoreductase, EC 1.17.4.1
   thioredoxin + UDP <-> thioredoxin disulfide + H2O + dUDP  (intracellular)
   Genes: BALAC2494_00803 or BALAC2494_00804
   KEGG R02018

14. ATP:dUMP phosphotransferase, EC 2.7.4.14, 2.7.4.22, 2.7.4.25, 2.7.4.4, 2.7.4.9, 2.7.4.-
   dUDP + ADP <-> dUMP + ATP  (intracellular)
   Genes: BALAC2494_00900
   KEGG R02098

15. dUTP nucleotidohydrolase, EC 3.6.1.19, 3.6.1.23
   H2O + dUTP(3-) <-> H(+) + diphosphate(3-) + dUMP  (intracellular)
   Genes: BALAC2494_00153 or BALAC2494_00839
   KEGG R02100

16. 5,10-Methylenetetrahydrofolate:dUMP C-methyltransferase, EC 2.1.1.45
   (6R)-5,10-methylenetetrahydrofolate + dUMP <-> dTMP + dihydrofolate(2-)  (intracellular)
   Genes: BALAC2494_01965
   KEGG R02101

17. ATP:dTMP phosphotransferase, EC 2.7.4.12, 2.7.4.9
   dTDP + ADP <-> dTMP + ATP  (intracellular)
   Genes: BALAC2494_00900
   KEGG R02094

18. Thymidylate 5'-phosphohydrolase, EC 3.1.3.35, 3.1.3.5
   H2O + dTMP <-> thymidine + phosphate  (intracellular)
   Genes: BALAC2494_02005
   KEGG R01569

19. deoxythymidine triphosphate:DNA deoxynucleotidyltransferase (DNA-directed), EC 2.7.7.7
   diphosphate(3-) + DNA <-> dTTP(3-) + DNA  (intracellular)
   Genes: BALAC2494_00371 or BALAC2494_00430 or BALAC2494_00899 or BALAC2494_00911 or BALAC2494_01106 or BALAC2494_01439 or BALAC2494_01487
   KEGG R00378

20. NADPH:oxidized-thioredoxin oxidoreductase, EC 1.6.4.5, 1.8.1.9
   H(+) + thioredoxin disulfide + NADPH <-> thioredoxin + NADP(+)  (intracellular)
   Genes: BALAC2494_00265
   KEGG R02016

21. 2'-Deoxyuridine 5'-triphosphate:oxydized-thioredoxin 2'-oxidoreductase, EC 1.17.4.2
   thioredoxin disulfide + H2O + dUTP(3-) <-> UTP (3-) + thioredoxin  (intracellular)
   Genes: BALAC2494_01412
   KEGG R02023

22. 2'-Deoxycytidine diphosphate:oxidized-thioredoxin 2'-oxidoreductase, EC 1.17.4.1
   thioredoxin + CDP <-> thioredoxin disulfide + H2O + dCDP  (intracellular)
   Genes: BALAC2494_00803 or BALAC2494_00804
   KEGG R02024

23. UTP:ammonia ligase (ADP-forming), EC 6.3.4.2
   2 H(+) + CTP(3-) + ADP + phosphate <-> UTP (3-) + NH4(+) + ATP  (intracellular)
   Genes: BALAC2494_01209
   KEGG R00571

24. UTP:L-glutamine amido-ligase (ADP-forming), EC 6.3.4.2
   2 H(+) + CTP(3-) + ADP + L-glutamate + phosphate <-> UTP (3-) + H2O + ATP + L-glutamine zwitterion  (intracellular)
   Genes: BALAC2494_01209
   KEGG R00573

25. hydrogen-carbonate:L-glutamine amido-ligase (ADP-forming, carbamate-phosphorylating), EC 6.3.5.5
   H2O + 2 ATP + L-glutamine zwitterion + bicarbonate <-> 2 H(+) + carbamoyl phosphate(2-) + 2 ADP + L-glutamate + phosphate  (intracellular)
   Genes: BALAC2494_00502 or BALAC2494_00503
   KEGG R00575

26. carbamoyl-phosphate:L-aspartate carbamoyltransferase, EC 2.1.3.2
   H(+) + N-carbamoyl-L-aspartate(2-) + phosphate <-> carbamoyl phosphate(2-) + L-aspartate(1-)  (intracellular)
   Genes: BALAC2494_00252 or BALAC2494_00253
   KEGG R01397

27. (S)-dihydroorotate:fumarate oxidoreductase, EC 1.3.98.1
   orotate + succinate(2-) <-> (S)-dihydroorotate + fumarate(2-)  (intracellular)
   Genes: BALAC2494_00256
   KEGG R01867

28. (S)-dihydroorotate amidohydrolase, EC 3.5.2.3
   H2O + (S)-dihydroorotate <-> H(+) + N-carbamoyl-L-aspartate(2-)  (intracellular)
   Genes: BALAC2494_00254
   KEGG R01993

29. (S)-dihydroorotate:quinone oxidoreductase, EC 1.3.5.2
   orotate + a quinol <-> a quinone + (S)-dihydroorotate  (intracellular)
   Genes: BALAC2494_00256
   KEGG R01868

30. (S)-dihydroorotate:NAD+ oxidoreductase, EC 1.3.1.14, 1.3.3.2, 1.3.99.11
   H(+) + NADH(2-) + orotate <-> (S)-dihydroorotate + NAD(+)  (intracellular)
   Genes: BALAC2494_00256
   KEGG R01869

31. Cytidine-5'-monophosphate phosphohydrolase, EC 3.1.3.1, 3.1.3.2, 3.1.3.5
   H2O + CMP <-> cytidine + phosphate  (intracellular)
   Genes: BALAC2494_02005
   KEGG R00511

32. 2'-Deoxycytidine 5'-monophosphate phosphohydrolase, EC 3.1.3.-, 3.1.3.5
   H2O + dCMP(2-) <-> 2'-deoxycytidine + phosphate  (intracellular)
   Genes: BALAC2494_02005
   KEGG R01664

Genes: BALAC2494_00803, BALAC2494_00804, BALAC2494_00355, BALAC2494_00502, BALAC2494_00503, BALAC2494_00252, BALAC2494_00253, BALAC2494_00254, BALAC2494_00256, BALAC2494_00257, BALAC2494_00807, BALAC2494_00724, BALAC2494_01387, BALAC2494_01388, BALAC2494_01209, BALAC2494_00922, BALAC2494_02005, BALAC2494_00265, BALAC2494_01412, BALAC2494_00371, BALAC2494_00430, BALAC2494_00899, BALAC2494_00911, BALAC2494_01106, BALAC2494_01439, BALAC2494_01487, BALAC2494_00153, BALAC2494_00839, BALAC2494_00900, BALAC2494_01965, BALAC2494_00255, BALAC2494_00501